One subsystem of Path2Models BMID000000142013, a genome-scale metabolic model of Campylobacter jejuni subsp. jejuni serotype O:23/36 (strain 81-176): 2 reactions and 2 genes.
The model assigns no subsystems; reactions are grouped by the KEGG pathway of their KEGG reaction, so a group may be only a fragment of its pathway. Arrows are two-way because the pipeline did not curate directions.

reaction | equation | compartment | EC | gene rule | PMID
D-Ribulose-5-phosphate 3-epimerase | D-xylulose 5-phosphate(2-) ⇌ D-ribulose 5-phosphate(2-) | intracellular | 5.1.3.1 | CJJ81176_0476 | -
UTP:alpha-D-glucose-1-phosphate uridylyltransferase | H(+) + diphosphate(3-) + UDP-D-glucose(2-) ⇌ H(+) + UTP (3-) + alpha-D-glucose 1-phosphate(2-) | intracellular | 2.7.7.9 | CJJ81176_1521 | -

Subsystem: Pentose and glucuronate interconversions